Nitrogen cycle - Streptomyces kanamyceticus
KEGG pathway ska01310
Organism: Streptomyces kanamyceticus (Prokaryotes > Bacteria > Actinomycetota > Streptomyces)
Projected from a reference pathway through KEGG orthologs, so not all of it need apply to this organism.
Class: Pathway map

[Dissimilatory nitrate reduction, nitrate => ammonia (module M00530, complete in this genome)]
Step 1: Nitrate => Nitrite. Nitrite + Acceptor + H2O <=> Nitrate + Reduced acceptor (R00798, EC 1.7.99.-). Catalysed by assimilatory nitrate reductase electron transfer subunit: CP970_29770; nitrate reductase / nitrite oxidoreductase, alpha subunit: CP970_05735, CP970_13215, CP970_14675; nitrate reductase / nitrite oxidoreductase, beta subunit: narH (CP970_05740), narH (CP970_13220), narH (CP970_14680); nitrate reductase gamma subunit: narI (CP970_05750), narI (CP970_13230), narI (CP970_14690). Alternatively: Nitrate + Hydroquinone <=> Nitrite + Quinone + H2O (R09497, EC 1.7.5.1). Catalysed by nitrate reductase / nitrite oxidoreductase, alpha subunit: CP970_05735, CP970_13215, CP970_14675; nitrate reductase / nitrite oxidoreductase, beta subunit: narH; nitrate reductase gamma subunit: narI.
Step 2: Nitrite => Ammonia. Ammonia + 3 NAD+ + 2 H2O <=> Nitrite + 3 NADH + 3 H+ (R00787, EC 1.7.1.15). Catalysed by nitrite reductase (NADH) large subunit: CP970_25330, CP970_29765; nitrite reductase (NADH) small subunit: CP970_29760.

[Modules complete in this genome]
* Dissimilatory nitrate reduction, nitrate => ammonia (M00530)
